Squalene and cholesterol synthesis in Enterococcus faecalis R508
Subsystem of AGORA2 Enterococcus faecalis R508, a genome-scale metabolic model of Enterococcus faecalis R508, version 2.01. It holds 7 reactions and 14 genes.

reaction | equation | compartment | EC | gene rule | PMID
FDPDPL: (2E,6E)-farnesyl-diphosphate diphosphate-lyase(alpha-farnesene-forming) | Farnesyl diphosphate ⇌ alpha-Farnesene + Diphosphate | cytosol | - | WP_002357582.1 or HMPREF1344_RS16575 | -
HMGCOARxi: Hydroxymethylglutaryl CoA reductase (ir) | 2 H+ + Hydroxymethylglutaryl-CoA + 2 NADH → CoA + (R)-mevalonate + 2 NAD+ | cytosol | 1.1.1.88 | HMPREF1344_RS0103085 | -
MEVK1c: Mevalonate Kinase (ATP) Cytosol | ATP + (R)-mevalonate → (R)-5-phosphonatomevalonate(3-) + ADP + H+ | cytosol | - | (HMPREF1344_RS06915 or WP_002383342.1) or (WP_002390906.1 or HMPREF1344_RS04350) | -
PMEVKc: Phosphomevalonate Kinase, Cytosol | (R)-5-phosphonatomevalonate(3-) + ATP → (R)-5-Diphosphomevalonate + ADP | cytosol | - | HMPREF1344_RS06925 or WP_002355777.1 | -
DPMVDc: Diphosphomevalonate Decarboxylase, Cytosol | (R)-5-Diphosphomevalonate + ATP → ADP + CO2 + Isopentenyl diphosphate + phosphate | cytosol | - | WP_002355778.1 or HMPREF1344_RS06920 | -
IPDDI: Isopentenyl-Diphosphate D-Isomerase | Isopentenyl diphosphate ⇌ Dimethylallyl diphosphate | cytosol | 5.3.3.2 | HMPREF1344_RS06930 | -
HMGCOAS: Hydroxymethylglutaryl CoA synthase | CoA + H+ + Hydroxymethylglutaryl-CoA ⇌ Acetoacetyl-CoA + Acetyl-CoA + H2O | cytosol | 2.3.3.10 | WP_002357756.1 or HMPREF1344_RS11770 | -